Organism: Bos taurus
Category: Metabolite Pathway / Metabolic
Propagated by homology from SMP0015298

## Reactions
1. L-Serine + PC(18:2(9Z,12Z)/18:4(6Z,9Z,12Z,15Z)) => Choline + PS(18:2(9Z,12Z)/18:4(6Z,9Z,12Z,15Z)); catalysed by Phosphatidylserine synthase 1 (PTDSS1); EC 2.7.8.-
2. Transport: PS(18:2(9Z,12Z)/18:4(6Z,9Z,12Z,15Z)) [Endoplasmic Reticulum Membrane] => PS(18:2(9Z,12Z)/18:4(6Z,9Z,12Z,15Z)) [Mitochondrial Inner Membrane]
3. PS(18:2(9Z,12Z)/18:4(6Z,9Z,12Z,15Z)) => PE(18:2(9Z,12Z)/18:4(6Z,9Z,12Z,15Z)) + Carbon dioxide; catalysed by Phosphatidylserine decarboxylase proenzyme, mitochondrial (PISD)
4. Transport: PE(18:2(9Z,12Z)/18:4(6Z,9Z,12Z,15Z)) [Endoplasmic Reticulum Membrane] => PE(18:2(9Z,12Z)/18:4(6Z,9Z,12Z,15Z)) [Mitochondrial Inner Membrane]
5. Ethanolamine + Adenosine triphosphate => Adenosine diphosphate + Hydrogen Ion + O-Phosphoethanolamine; catalysed by Choline kinase alpha (CHKA); EC 2.7.1.82
6. Cytidine triphosphate + O-Phosphoethanolamine => CDP-Ethanolamine + Pyrophosphate; catalysed by Ethanolamine-phosphate cytidylyltransferase (PCYT2); EC 2.7.7.14
7. DG(18:2(9Z,12Z)/18:4(6Z,9Z,12Z,15Z)/0:0) + CDP-Ethanolamine => Cytidine monophosphate + PE(18:2(9Z,12Z)/18:4(6Z,9Z,12Z,15Z)); catalysed by Ethanolaminephosphotransferase 1 (SELENOI)

## Linked pathways
Phosphatidylcholine Biosynthesis via PC(18:2(9Z,12Z)/18:4(6Z,9Z,12Z,15Z))

## Proteins
Phosphatidylserine decarboxylase proenzyme, mitochondrial (PISD, Q58DH2); Ethanolamine-phosphate cytidylyltransferase (PCYT2, Q5EA75); Choline kinase alpha (CHKA, F1MI39); Phosphatidylserine synthase 1 (PTDSS1, Q2KHY9); Ethanolaminephosphotransferase 1 (SELENOI, Q17QM4)

## Metabolites
Adenosine diphosphate; Adenosine triphosphate; CDP-Ethanolamine; Carbon dioxide; Choline; Cytidine monophosphate; Cytidine triphosphate; DG(18:2(9Z,12Z)/18:4(6Z,9Z,12Z,15Z)/0:0); Ethanolamine; Hydrogen Ion; L-Serine; O-Phosphoethanolamine; PC(18:2(9Z,12Z)/18:4(6Z,9Z,12Z,15Z)); PE(18:2(9Z,12Z)/18:4(6Z,9Z,12Z,15Z)); PS(18:2(9Z,12Z)/18:4(6Z,9Z,12Z,15Z)); Pyrophosphate

## Summary
Phosphatidylethanolamines (PE) are a class of phospholipids that incorporate a phosphoric acid headgroup into a diacylglycerol backbone. They are the second most abundant phospholipid in eukaryotic cell membranes, and contrary to phosphatidylcholine, it is concentrated with phosphatidylserine in the cell membrane's inner leaflet. In the visualization, all enzymes that are dark green in colour are membrane-localized. The first pathway synthesizes phosphatidylethanolamine from ethanolamine via the Kennedy pathway. First, the cytosol-localized enzyme choline/ethanolamine kinase catalyzes the conversion of choline into phosphocholine. Second, choline-phosphate cytidylyltransferase, localized to the endoplasmic reticulum membrane, catalyzes the conversion of phosphocholine to CDP-choline. Last, choline/ethanolaminephosphotransferase catalyzes phosphatidylcholine biosynthesis from CDP-choline. It requires either magnesium or manganese ions as cofactors. Phosphatidylethanolamine is also synthesized from phosphatidylserine at the mitochondrial inner membrane by phosphatidylserine decarboxylase. Phosphatidylserine, itself, is synthesized using a base-exchange reaction with phosphatidylcholine. This reaction is catalyzed by phosphatidylserine synthase which is located in the endoplasmic reticulum membrane.

## References
PMID 19393038, PMID 16305752, PMID 6859873

Pathway: Phosphatidylethanolamine Biosynthesis PE(18:2(9Z,12Z)/18:4(6Z,9Z,12Z,15Z)) (SMP0082442, PW083460)